# Lipoic acid metabolism - Microbacterium sp. SGAir0570
KEGG pathway mics00785
Organism: Microbacterium sp. SGAir0570 (Prokaryotes > Bacteria > Actinomycetota > Microbacterium)
Projected from a reference pathway through KEGG orthologs, so not all of it need apply to this organism.
Class: Metabolism > Metabolism of cofactors and vitamins

Pyruvate oxidation, pyruvate => acetyl-CoA (module M00307, complete in this genome)
1) Pyruvate + Thiamin diphosphate => 2-(alpha-Hydroxyethyl)thiamine diphosphate. Pyruvate + Thiamin diphosphate <=> 2-(alpha-Hydroxyethyl)thiamine diphosphate + CO2 (R00014, EC 1.2.4.1). Catalysed by pyruvate dehydrogenase E1 component: aceE (C1N74_06355).
2) 2-(alpha-Hydroxyethyl)thiamine diphosphate + Enzyme N6-(lipoyl)lysine <=> [Dihydrolipoyllysine-residue acetyltransferase] S-acetyldihydrolipoyllysine + Thiamin diphosphate (R03270, EC 1.2.4.1). Catalysed by pyruvate dehydrogenase E1 component: aceE.
3) [Dihydrolipoyllysine-residue acetyltransferase] S-acetyldihydrolipoyllysine => Acetyl-CoA + Enzyme N6-(dihydrolipoyl)lysine. Acetyl-CoA + Enzyme N6-(dihydrolipoyl)lysine <=> CoA + [Dihydrolipoyllysine-residue acetyltransferase] S-acetyldihydrolipoyllysine (R02569, EC 2.3.1.12). Catalysed by pyruvate dehydrogenase E2 component (dihydrolipoyllysine-residue acetyltransferase): sucB (C1N74_06525).
  Alternative to steps 1-3: Pyruvate => Acetyl-CoA. Pyruvate + CoA + NAD+ <=> Acetyl-CoA + CO2 + NADH + H+ (R00209, EC 1.2.1.104). Catalysed by pyruvate dehydrogenase E1 component: aceE; dihydrolipoyl dehydrogenase: lpdA (C1N74_05690), lpdA (C1N74_06530); pyruvate dehydrogenase E2 component (dihydrolipoyllysine-residue acetyltransferase): sucB.
4) Enzyme N6-(dihydrolipoyl)lysine <=> Enzyme N6-(lipoyl)lysine. Enzyme N6-(dihydrolipoyl)lysine + NAD+ <=> Enzyme N6-(lipoyl)lysine + NADH + H+ (R07618, EC 1.8.1.4). Catalysed by dihydrolipoyl dehydrogenase: lpdA.

Lipoic acid biosynthesis, plants and bacteria, octanoyl-ACP => dihydrolipoyl-E2/H (module M00881, complete in this genome)
1) Octanoyl-[acp] => [Lipoyl-carrier protein E2]-N6-octanoyl-L-lysine. Octanoyl-[acp] + Lipoyl-carrier protein E2 <=> [Lipoyl-carrier protein E2]-N6-octanoyl-L-lysine + Acyl-carrier protein (R12427, EC 2.3.1.181). Catalysed by lipoyl(octanoyl) transferase: C1N74_07515.
2) [Lipoyl-carrier protein E2]-N6-octanoyl-L-lysine => Enzyme N6-(dihydrolipoyl)lysine. [Lipoyl-carrier protein E2]-N6-octanoyl-L-lysine + [Fe-S] cluster scaffold protein carrying a [4Fe-4S]2+ cluster + 2 S-Adenosyl-L-methionine + 2 Reduced [2Fe-2S] ferredoxin + 8 H+ <=> Enzyme N6-(dihydrolipoyl)lysine + [Fe-S] cluster scaffold protein + 2 Hydrogen sulfide + 4 Fe2+ + 2 L-Methionine + 2 5'-Deoxyadenosine + 2 Oxidized [2Fe-2S] ferredoxin (R12423, EC 2.8.1.8). Catalysed by lipoyl synthase: lipA (C1N74_07510).
3) From the substrate of step 1: Octanoyl-[acp] => [Glycine cleavage system H]-N6-octanoyl-L-lysine. Octanoyl-[acp] + Glycine cleavage system H <=> [Glycine cleavage system H]-N6-octanoyl-L-lysine + Acyl-carrier protein (R12428, EC 2.3.1.181). Catalysed by lipoyl(octanoyl) transferase: C1N74_07515.
4) [Glycine cleavage system H]-N6-octanoyl-L-lysine => Dihydrolipoylprotein. [Glycine cleavage system H]-N6-octanoyl-L-lysine + [Fe-S] cluster scaffold protein carrying a [4Fe-4S]2+ cluster + 2 S-Adenosyl-L-methionine + 2 Reduced [2Fe-2S] ferredoxin + 8 H+ <=> Dihydrolipoylprotein + [Fe-S] cluster scaffold protein + 2 Hydrogen sulfide + 4 Fe2+ + 2 L-Methionine + 2 5'-Deoxyadenosine + 2 Oxidized [2Fe-2S] ferredoxin (R12424, EC 2.8.1.8). Catalysed by lipoyl synthase: lipA.

Glycine cleavage system (module M00621, complete in this genome)
1) Glycine + Lipoylprotein <=> [Protein]-S8-aminomethyldihydrolipoyllysine + CO2 (R03425, EC 1.4.4.2). Catalysed by glycine cleavage system P protein (glycine dehydrogenase): gcvP (C1N74_09010).
2) [Protein]-S8-aminomethyldihydrolipoyllysine + Tetrahydrofolate <=> Dihydrolipoylprotein + 5,10-Methylenetetrahydrofolate + Ammonia (R04125, EC 2.1.2.10). Catalysed by glycine cleavage system T protein (aminomethyltransferase): gcvT (C1N74_09020).
3) Dihydrolipoylprotein <=> Lipoylprotein. Dihydrolipoylprotein + NAD+ <=> Lipoylprotein + NADH + H+ (R03815, EC 1.8.1.4). Catalysed by dihydrolipoyl dehydrogenase: lpdA.
4) From the substrate of step 2: Glycine + Tetrahydrofolate => Ammonia + 5,10-Methylenetetrahydrofolate. Glycine + Tetrahydrofolate + NAD+ <=> 5,10-Methylenetetrahydrofolate + Ammonia + CO2 + NADH + H+ (R01221, EC 1.4.1.27). Catalysed by glycine cleavage system P protein (glycine dehydrogenase): gcvP; dihydrolipoyl dehydrogenase: lpdA; glycine cleavage system T protein (aminomethyltransferase): gcvT; glycine cleavage system H protein: gcvH (C1N74_09015).

Further reactions
  Links Enzyme N6-(dihydrolipoyl)lysine + 2-Methylpropanoyl-CoA and [Dihydrolipoyllysine-residue (2-methylpropanoyl)transferase] S-(2-methylpropanoyl)dihydrolipoyllysine. 2-Methylpropanoyl-CoA + Enzyme N6-(dihydrolipoyl)lysine <=> CoA + [Dihydrolipoyllysine-residue (2-methylpropanoyl)transferase] S-(2-methylpropanoyl)dihydrolipoyllysine (R02662, EC 2.3.1.168). Catalysed by 2-oxoisovalerate dehydrogenase E2 component (dihydrolipoyl transacylase): C1N74_15175.
  Links Enzyme N6-(dihydrolipoyl)lysine + (S)-2-Methylbutanoyl-CoA and [Dihydrolipoyllysine-residue (2-methylpropanoyl)transferase] S-(2-methylbutanoyl)dihydrolipoyllysine. (S)-2-Methylbutanoyl-CoA + Enzyme N6-(dihydrolipoyl)lysine <=> CoA + [Dihydrolipoyllysine-residue (2-methylpropanoyl)transferase] S-(2-methylbutanoyl)dihydrolipoyllysine (R03174, EC 2.3.1.168). Catalysed by 2-oxoisovalerate dehydrogenase E2 component (dihydrolipoyl transacylase): C1N74_15175.
  Links Enzyme N6-(dihydrolipoyl)lysine + 3-Methylbutanoyl-CoA and [Dihydrolipoyllysine-residue (2-methylpropanoyl)transferase] S-(3-methylbutanoyl)dihydrolipoyllysine. 3-Methylbutanoyl-CoA + Enzyme N6-(dihydrolipoyl)lysine <=> CoA + [Dihydrolipoyllysine-residue (2-methylpropanoyl)transferase] S-(3-methylbutanoyl)dihydrolipoyllysine (R04097, EC 2.3.1.168). Catalysed by 2-oxoisovalerate dehydrogenase E2 component (dihydrolipoyl transacylase): C1N74_15175.
  2-Oxoglutarate + Thiamin diphosphate => 3-Carboxy-1-hydroxypropyl-ThPP. 2-Oxoglutarate + Thiamin diphosphate <=> 3-Carboxy-1-hydroxypropyl-ThPP + CO2 (R00621, EC 1.2.4.2). Catalysed by multifunctional 2-oxoglutarate metabolism enzyme: kgd (C1N74_11880).
  3-Carboxy-1-hydroxypropyl-ThPP + Enzyme N6-(lipoyl)lysine <=> [Dihydrolipoyllysine-residue succinyltransferase] S-succinyldihydrolipoyllysine + Thiamin diphosphate (R03316, EC 1.2.4.2). Catalysed by multifunctional 2-oxoglutarate metabolism enzyme: kgd.
  Links Thiamin diphosphate + 3-Methyl-2-oxobutanoic acid and 2-Methyl-1-hydroxypropyl-ThPP. 3-Methyl-2-oxobutanoic acid + Thiamin diphosphate <=> 2-Methyl-1-hydroxypropyl-ThPP + CO2 (R07599, EC 1.2.4.4). Catalysed by 2-oxoisovalerate dehydrogenase E1 component subunit alpha: C1N74_15185; 2-oxoisovalerate dehydrogenase E1 component subunit beta: C1N74_15180.
  Links 2-Methyl-1-hydroxypropyl-ThPP + Enzyme N6-(lipoyl)lysine and Thiamin diphosphate + [Dihydrolipoyllysine-residue (2-methylpropanoyl)transferase] S-(2-methylpropanoyl)dihydrolipoyllysine. 2-Methyl-1-hydroxypropyl-ThPP + Enzyme N6-(lipoyl)lysine <=> [Dihydrolipoyllysine-residue (2-methylpropanoyl)transferase] S-(2-methylpropanoyl)dihydrolipoyllysine + Thiamin diphosphate (R07600, EC 1.2.4.4). Catalysed by 2-oxoisovalerate dehydrogenase E1 component subunit alpha: C1N74_15185; 2-oxoisovalerate dehydrogenase E1 component subunit beta: C1N74_15180.
  Links Thiamin diphosphate + 4-Methyl-2-oxopentanoate and 3-Methyl-1-hydroxybutyl-ThPP. 4-Methyl-2-oxopentanoate + Thiamin diphosphate <=> 3-Methyl-1-hydroxybutyl-ThPP + CO2 (R07601, EC 1.2.4.4). Catalysed by 2-oxoisovalerate dehydrogenase E1 component subunit alpha: C1N74_15185; 2-oxoisovalerate dehydrogenase E1 component subunit beta: C1N74_15180.
  Links 3-Methyl-1-hydroxybutyl-ThPP + Enzyme N6-(lipoyl)lysine and Thiamin diphosphate + [Dihydrolipoyllysine-residue (2-methylpropanoyl)transferase] S-(3-methylbutanoyl)dihydrolipoyllysine. 3-Methyl-1-hydroxybutyl-ThPP + Enzyme N6-(lipoyl)lysine <=> [Dihydrolipoyllysine-residue (2-methylpropanoyl)transferase] S-(3-methylbutanoyl)dihydrolipoyllysine + Thiamin diphosphate (R07602, EC 1.2.4.4). Catalysed by 2-oxoisovalerate dehydrogenase E1 component subunit alpha: C1N74_15185; 2-oxoisovalerate dehydrogenase E1 component subunit beta: C1N74_15180.
  Links Thiamin diphosphate + (S)-3-Methyl-2-oxopentanoic acid and 2-Methyl-1-hydroxybutyl-ThPP. (S)-3-Methyl-2-oxopentanoic acid + Thiamin diphosphate <=> 2-Methyl-1-hydroxybutyl-ThPP + CO2 (R07603, EC 1.2.4.4). Catalysed by 2-oxoisovalerate dehydrogenase E1 component subunit alpha: C1N74_15185; 2-oxoisovalerate dehydrogenase E1 component subunit beta: C1N74_15180.
  Links 2-Methyl-1-hydroxybutyl-ThPP + Enzyme N6-(lipoyl)lysine and Thiamin diphosphate + [Dihydrolipoyllysine-residue (2-methylpropanoyl)transferase] S-(2-methylbutanoyl)dihydrolipoyllysine. 2-Methyl-1-hydroxybutyl-ThPP + Enzyme N6-(lipoyl)lysine <=> [Dihydrolipoyllysine-residue (2-methylpropanoyl)transferase] S-(2-methylbutanoyl)dihydrolipoyllysine + Thiamin diphosphate (R07604, EC 1.2.4.4). Catalysed by 2-oxoisovalerate dehydrogenase E1 component subunit alpha: C1N74_15185; 2-oxoisovalerate dehydrogenase E1 component subunit beta: C1N74_15180.
  [Dihydrolipoyllysine-residue succinyltransferase] S-succinyldihydrolipoyllysine => Succinyl-CoA + Enzyme N6-(dihydrolipoyl)lysine. Succinyl-CoA + Enzyme N6-(dihydrolipoyl)lysine <=> CoA + [Dihydrolipoyllysine-residue succinyltransferase] S-succinyldihydrolipoyllysine (R02570, EC 2.3.1.61). Catalysed by multifunctional 2-oxoglutarate metabolism enzyme: kgd.
  (R)-Lipoate => Lipoyl-AMP. ATP + (R)-Lipoate <=> Diphosphate + Lipoyl-AMP (R07770, EC 6.3.1.20). Catalysed by lipoate---protein ligase: C1N74_02695.
  Octanoic acid => [Lipoyl-carrier protein E2]-N6-octanoyl-L-lysine. ATP + Octanoic acid + Lipoyl-carrier protein E2 <=> [Lipoyl-carrier protein E2]-N6-octanoyl-L-lysine + AMP + Diphosphate (R12429, EC 6.3.1.20). Catalysed by lipoate---protein ligase: C1N74_02695.
  (R)-Lipoate => Lipoylprotein. ATP + (R)-Lipoate + Glycine cleavage system H <=> Lipoylprotein + AMP + Diphosphate (R12433, EC 6.3.1.20). Catalysed by lipoate---protein ligase: C1N74_02695.
  Dihydrolipoate => Dihydrolipoyl-AMP. ATP + Dihydrolipoate <=> Dihydrolipoyl-AMP + Diphosphate (R12434). Catalysed by lipoate---protein ligase: C1N74_02695.
  (R)-Lipoate => Enzyme N6-(lipoyl)lysine. ATP + (R)-Lipoate + Lipoyl-carrier protein E2 <=> Enzyme N6-(lipoyl)lysine + AMP + Diphosphate (R12449, EC 6.3.1.20). Catalysed by lipoate---protein ligase: C1N74_02695.

Modules complete in this genome
  Glycine cleavage system (M00621)
  Pyruvate oxidation, pyruvate => acetyl-CoA (M00307)
  Lipoic acid biosynthesis, plants and bacteria, octanoyl-ACP => dihydrolipoyl-E2/H (M00881)
